Transport reactions in Homo sapiens (part 7 of 19)
Subsystem of blankName (QuantitativeBiology/ai-hackathon-humangem), a genome-scale metabolic model of Homo sapiens. It holds 4157 reactions and 563 genes.

1062. L-Glutamine Transport via Electroneutral Transporter
   glutamine [cytosol] → glutamine [mitochondria]

1063. MAR05124
   glycine [cytosol] ⇌ glycine [mitochondria]
   Genes: SLC25A38
   Evidence: PMID 27476175

1064. MAR03848
   glycine [cytosol] ⇌ glycine [peroxisome]

1065. Transport of Glycine   via Proton Symport, Reversible, Lysosomal, EC 2.7.1.31
   glycine [lysosome] + H+ [lysosome] ⇌ glycine [cytosol] + H+ [cytosol]
   Genes: SLC36A1
   Evidence: PMID 11390972, 11959859

1066. Secretion of Glycine  via Secretory Vesicle (ATP Driven)
   ATP [cytosol] + glycine [cytosol] + H2O [cytosol] → ADP [cytosol] + glycine [extracellular] + H+ [cytosol] + Pi [cytosol]
   Genes: SLC32A1
   Evidence: PMID 12750892, 15383652

1067. MAR09606
   glycine [extracellular] + H+ [cytosol] + Na+ [extracellular] → glycine [cytosol] + H+ [extracellular] + Na+ [cytosol]
   Genes: SLC38A5

1068. Hydrolysis of Glycylycine for Uptake
   H2O + Glycyl-Glycine ⇌ 2 glycine  (cytosol)
   Genes: CNDP2 or CNDP1
   Evidence: PMID 6993048, 4652039, 4919261, 20178671, 12473676

1069. Hydrolysis of Glycylsarcosine for Uptake
   H2O + Glycylsarcosine ⇌ glycine + sarcosine  (cytosol)
   Genes: TPP1
   Evidence: PMID 6746633, 4778946, 7171621, 3293467

1070. Hydrolysis of Glycylproline
   H2O + L-Prolinylglycine ⇌ glycine + proline  (cytosol)
   Genes: PEPD
   Evidence: PMID 15552267

1071. Hydrolysis of Leucylglycine
   H2O + Leucyl-Glycine ⇌ glycine + leucine  (cytosol)
   Note: most probable reaction. added during gap filling.

1072. Hydrolysis of Glycylleucine
   H2O + Glycylleucine ⇌ glycine + leucine  (cytosol)
   Genes: DPEP1 or CNDP2
   Evidence: PMID 4074331, 964683

1073. Hydrolysis of Prolylglycine
   H2O + Glycylproline ⇌ glycine + proline  (cytosol)
   Genes: PEPD
   Evidence: PMID 14580160, 2317925, 18340504, 5817414

1074. MAR05087
   proline [cytosol] → proline [extracellular]
   Genes: SLC7A2 or SLC7A8 or SLC7A5 or SLC36A1 or SLC7A1 or SLC43A1 or SLC7A7 or SLC7A3 or SLC43A2
   Evidence: PMID 12930836, 16288981, 911815, 10049700, 10574970, 11389679, 11557028, 11564694, 12824232, 14574404

1075. MAR05322
   Na+ [extracellular] + proline [extracellular] → Na+ [cytosol] + proline [cytosol]
   Genes: SLC6A7 or SLC6A15 or SLC38A1 or SLC38A2 or SLC38A4 or SLC6A20
   Evidence: PMID 12845534, 10823827, 11452978, 15632147

1076. MAR05506
   proline [cytosol] + serine [extracellular] ⇌ proline [extracellular] + serine [cytosol]
   Genes: SLC7A5
   Evidence: PMID 14770309, 14770310

1077. MAR05517
   methionine [cytosol] + proline [extracellular] ⇌ methionine [extracellular] + proline [cytosol]
   Genes: SLC7A5
   Evidence: PMID 14770309, 14770310

1078. MAR05500
   methionine [cytosol] + serine [extracellular] ⇌ methionine [extracellular] + serine [cytosol]
   Genes: SLC7A5
   Evidence: PMID 14770309, 14770310

1079. MAR05512
   methionine [cytosol] + tryptophan [extracellular] ⇌ methionine [extracellular] + tryptophan [cytosol]
   Genes: SLC7A5
   Evidence: PMID 14770309, 14770310

1080. MAR05513
   methionine [cytosol] + phenylalanine [extracellular] ⇌ methionine [extracellular] + phenylalanine [cytosol]
   Genes: SLC7A5
   Evidence: PMID 14770309, 14770310

1081. MAR05514
   methionine [cytosol] + tyrosine [extracellular] ⇌ methionine [extracellular] + tyrosine [cytosol]
   Genes: SLC7A5
   Evidence: PMID 14770309, 14770310

1082. MAR05516
   leucine [cytosol] + methionine [extracellular] ⇌ leucine [extracellular] + methionine [cytosol]
   Genes: SLC7A5 and SLC3A2
   Evidence: PMID 14770309, 14770310

1083. MAR05085
   leucine [cytosol] ⇌ leucine [extracellular]
   Genes: (SLC7A8 and SLC3A2) or SLC7A2 or SLC7A5 or SLC36A1 or SLC7A1 or SLC43A1 or SLC7A7 or SLC7A3 or SLC43A2
   Evidence: PMID 12930836, 16288981, 911815, 10049700, 10574970, 11389679, 11557028, 11564694, 12824232, 14574404

1084. MAR05315
   leucine [extracellular] + Na+ [extracellular] → leucine [cytosol] + Na+ [cytosol]
   Genes: SLC7A2 or SLC6A15 or SLC38A1 or SLC38A2 or SLC38A4 or SLC7A1 or SLC7A3 or SLC3A2 or SLC6A19
   Evidence: PMID 12930836, 17322374

1085. MAR05505
   leucine [cytosol] + serine [extracellular] ⇌ leucine [extracellular] + serine [cytosol]
   Genes: SLC7A5
   Evidence: PMID 14770309, 14770310

1086. MAR05526
   leucine [cytosol] + tryptophan [extracellular] ⇌ leucine [extracellular] + tryptophan [cytosol]
   Genes: SLC7A5
   Evidence: PMID 14770309, 14770310

1087. MAR05535
   leucine [cytosol] + phenylalanine [extracellular] ⇌ leucine [extracellular] + phenylalanine [cytosol]
   Genes: SLC7A5 or ABCA1
   Evidence: PMID 14770309, 14770310

1088. MAR05543
   leucine [cytosol] + tyrosine [extracellular] ⇌ leucine [extracellular] + tyrosine [cytosol]
   Genes: SLC7A5
   Evidence: PMID 14770309, 14770310

1089. MAR05557
   leucine [cytosol] + proline [extracellular] ⇌ leucine [extracellular] + proline [cytosol]
   Genes: SLC7A5
   Evidence: PMID 14770309, 14770310

1090. MAR05559
   leucine [cytosol] + valine [extracellular] ⇌ leucine [extracellular] + valine [cytosol]
   Genes: SLC7A5
   Evidence: PMID 14770309, 14770310

1091. MAR05560
   leucine [cytosol] + threonine [extracellular] ⇌ leucine [extracellular] + threonine [cytosol]
   Genes: SLC7A5
   Evidence: PMID 14770309, 14770310

1092. MAR05561
   homoserine [cytosol] + leucine [extracellular] ⇌ homoserine [extracellular] + leucine [cytosol]
   Genes: SLC7A5
   Evidence: PMID 14770309, 14770310

1093. MAR05441
   homoserine [cytosol] ⇌ homoserine [extracellular]
   Genes: SLC43A1
   Evidence: PMID 12930836, 16288981, 911815, 10049700, 10574970, 11389679, 11557028, 11564694, 12824232, 14574404

1094. MAR05510
   homoserine [cytosol] + serine [extracellular] ⇌ homoserine [extracellular] + serine [cytosol]
   Genes: SLC7A5
   Evidence: PMID 14770309, 14770310

1095. MAR05521
   homoserine [cytosol] + methionine [extracellular] ⇌ homoserine [extracellular] + methionine [cytosol]
   Genes: SLC7A5
   Evidence: PMID 14770309, 14770310

1096. MAR05531
   homoserine [cytosol] + tryptophan [extracellular] ⇌ homoserine [extracellular] + tryptophan [cytosol]
   Genes: SLC7A5 or ABCA1
   Evidence: PMID 14770309, 14770310

1097. MAR05540
   homoserine [cytosol] + phenylalanine [extracellular] ⇌ homoserine [extracellular] + phenylalanine [cytosol]
   Genes: SLC7A5 or ABCA1
   Evidence: PMID 14770309, 14770310

1098. MAR05548
   homoserine [cytosol] + tyrosine [extracellular] ⇌ homoserine [extracellular] + tyrosine [cytosol]
   Genes: SLC7A5
   Evidence: PMID 14770309, 14770310

1099. MAR05566
   homoserine [cytosol] + proline [extracellular] ⇌ homoserine [extracellular] + proline [cytosol]
   Genes: SLC7A5
   Evidence: PMID 14770309, 14770310

1100. MAR05573
   homoserine [cytosol] + valine [extracellular] ⇌ homoserine [extracellular] + valine [cytosol]
   Genes: SLC7A5
   Evidence: PMID 14770309, 14770310

1101. MAR05575
   homoserine [cytosol] + threonine [extracellular] ⇌ homoserine [extracellular] + threonine [cytosol]
   Genes: SLC7A5
   Evidence: PMID 14770309, 14770310

1102. MAR05577
   homoserine [cytosol] + isoleucine [extracellular] ⇌ homoserine [extracellular] + isoleucine [cytosol]
   Genes: SLC7A5
   Evidence: PMID 14770309, 14770310

1103. MAR05800
   homoserine [extracellular] + Na+ [extracellular] + serine [cytosol] → homoserine [cytosol] + Na+ [cytosol] + serine [extracellular]
   Genes: SLC7A6
   Evidence: PMID 14770309, 14770310

1104. MAR05645
   homoserine [cytosol] + Na+ [extracellular] + serine [extracellular] → homoserine [extracellular] + Na+ [cytosol] + serine [cytosol]
   Genes: SLC7A6 or SLC7A5
   Evidence: PMID 14770309, 14770310

1105. MAR05801
   homoserine [extracellular] + methionine [cytosol] + Na+ [extracellular] → homoserine [cytosol] + methionine [extracellular] + Na+ [cytosol]
   Genes: SLC7A6
   Evidence: PMID 14770309, 14770310

1106. MAR05660
   homoserine [cytosol] + methionine [extracellular] + Na+ [extracellular] → homoserine [extracellular] + methionine [cytosol] + Na+ [cytosol]
   Genes: SLC7A6 or SLC7A5
   Evidence: PMID 14770309, 14770310

1107. MAR05802
   homoserine [extracellular] + Na+ [extracellular] + tryptophan [cytosol] → homoserine [cytosol] + Na+ [cytosol] + tryptophan [extracellular]
   Genes: SLC7A6
   Evidence: PMID 14770309, 14770310

1108. MAR05675
   homoserine [cytosol] + Na+ [extracellular] + tryptophan [extracellular] → homoserine [extracellular] + Na+ [cytosol] + tryptophan [cytosol]
   Genes: SLC7A6 or SLC7A5
   Evidence: PMID 14770309, 14770310

1109. MAR05803
   homoserine [extracellular] + Na+ [extracellular] + phenylalanine [cytosol] → homoserine [cytosol] + Na+ [cytosol] + phenylalanine [extracellular]
   Genes: SLC7A6
   Evidence: PMID 14770309, 14770310

1110. MAR05690
   homoserine [cytosol] + Na+ [extracellular] + phenylalanine [extracellular] → homoserine [extracellular] + Na+ [cytosol] + phenylalanine [cytosol]
   Genes: SLC7A6
   Evidence: PMID 14770309, 14770310

1111. MAR05804
   homoserine [extracellular] + Na+ [extracellular] + tyrosine [cytosol] → homoserine [cytosol] + Na+ [cytosol] + tyrosine [extracellular]
   Genes: SLC7A6
   Evidence: PMID 14770309, 14770310

1112. MAR05705
   homoserine [cytosol] + Na+ [extracellular] + tyrosine [extracellular] → homoserine [extracellular] + Na+ [cytosol] + tyrosine [cytosol]
   Genes: SLC7A6
   Evidence: PMID 14770309, 14770310

1113. MAR05806
   homoserine [extracellular] + leucine [cytosol] + Na+ [extracellular] → homoserine [cytosol] + leucine [extracellular] + Na+ [cytosol]
   Genes: SLC7A6
   Evidence: PMID 14770309, 14770310

1114. MAR05735
   homoserine [cytosol] + leucine [extracellular] + Na+ [extracellular] → homoserine [extracellular] + leucine [cytosol] + Na+ [cytosol]
   Genes: SLC7A6
   Evidence: PMID 14770309, 14770310

1115. MAR05807
   homoserine [extracellular] + Na+ [extracellular] + proline [cytosol] → homoserine [cytosol] + Na+ [cytosol] + proline [extracellular]
   Genes: SLC7A6
   Evidence: PMID 14770309, 14770310

1116. MAR05750
   homoserine [cytosol] + Na+ [extracellular] + proline [extracellular] → homoserine [extracellular] + Na+ [cytosol] + proline [cytosol]
   Genes: SLC7A6
   Evidence: PMID 14770309, 14770310

1117. MAR05809
   homoserine [extracellular] + Na+ [extracellular] + valine [cytosol] → homoserine [cytosol] + Na+ [cytosol] + valine [extracellular]
   Genes: SLC7A6
   Evidence: PMID 14770309, 14770310

1118. MAR05780
   homoserine [cytosol] + Na+ [extracellular] + valine [extracellular] → homoserine [extracellular] + Na+ [cytosol] + valine [cytosol]
   Genes: SLC7A6
   Evidence: PMID 14770309, 14770310

1119. MAR05810
   homoserine [extracellular] + Na+ [extracellular] + threonine [cytosol] → homoserine [cytosol] + Na+ [cytosol] + threonine [extracellular]
   Genes: SLC7A6
   Evidence: PMID 14770309, 14770310

1120. MAR05795
   homoserine [cytosol] + Na+ [extracellular] + threonine [extracellular] → homoserine [extracellular] + Na+ [cytosol] + threonine [cytosol]
   Genes: SLC7A6
   Evidence: PMID 14770309, 14770310

1121. MAR05811
   homoserine [extracellular] + isoleucine [cytosol] + Na+ [extracellular] → homoserine [cytosol] + isoleucine [extracellular] + Na+ [cytosol]
   Genes: SLC7A6
   Evidence: PMID 14770309, 14770310

1122. MAR05826
   homoserine [cytosol] + isoleucine [extracellular] + Na+ [extracellular] → homoserine [extracellular] + isoleucine [cytosol] + Na+ [cytosol]
   Genes: SLC7A6
   Evidence: PMID 14770309, 14770310

1123. MAR05897
   homoserine [extracellular] + lysine [cytosol] + Na+ [extracellular] → homoserine [cytosol] + lysine [extracellular] + Na+ [cytosol]
   Genes: SLC7A6
   Evidence: PMID 14770309, 14770310

1124. MAR05921
   homoserine [cytosol] + lysine [extracellular] → homoserine [extracellular] + lysine [cytosol]
   Genes: SLC7A9 and SLC7A6 and SLC3A1
   Evidence: PMID 14770309, 14770310

1125. MAR05899
   homoserine [extracellular] + Na+ [extracellular] + ornithine [cytosol] → homoserine [cytosol] + Na+ [cytosol] + ornithine [extracellular]
   Genes: SLC7A6
   Evidence: PMID 14770309, 14770310

1126. MAR05953
   homoserine [cytosol] + ornithine [extracellular] → homoserine [extracellular] + ornithine [cytosol]
   Genes: SLC7A9 and SLC7A6 and SLC3A1
   Evidence: PMID 14770309, 14770310

1127. MAR05900
   histidine [cytosol] + homoserine [extracellular] + Na+ [extracellular] → histidine [extracellular] + homoserine [cytosol] + Na+ [cytosol]
   Genes: SLC7A6
   Evidence: PMID 14770309, 14770310

1128. MAR05958
   histidine [extracellular] + serine [cytosol] → histidine [cytosol] + serine [extracellular]
   Genes: SLC7A9 and SLC7A6 and SLC3A1
   Evidence: PMID 14770309, 14770310

1129. MAR05845
   histidine [cytosol] + Na+ [extracellular] + serine [extracellular] → histidine [extracellular] + Na+ [cytosol] + serine [cytosol]
   Genes: SLC7A6
   Evidence: PMID 14770309, 14770310

1130. MAR05959
   histidine [extracellular] + methionine [cytosol] → histidine [cytosol] + methionine [extracellular]
   Genes: SLC7A9 and SLC7A6 and SLC3A1
   Evidence: PMID 14770309, 14770310

1131. MAR05850
   histidine [cytosol] + methionine [extracellular] + Na+ [extracellular] → histidine [extracellular] + methionine [cytosol] + Na+ [cytosol]
   Genes: SLC7A6
   Evidence: PMID 14770309, 14770310

1132. MAR05960
   histidine [extracellular] + tryptophan [cytosol] → histidine [cytosol] + tryptophan [extracellular]
   Genes: SLC7A9 and SLC7A6 and SLC3A1
   Evidence: PMID 14770309, 14770310

1133. MAR05855
   histidine [cytosol] + Na+ [extracellular] + tryptophan [extracellular] → histidine [extracellular] + Na+ [cytosol] + tryptophan [cytosol]
   Genes: SLC7A6
   Evidence: PMID 14770309, 14770310

1134. MAR05961
   histidine [extracellular] + phenylalanine [cytosol] → histidine [cytosol] + phenylalanine [extracellular]
   Genes: SLC7A9 and SLC7A6 and SLC3A1
   Evidence: PMID 14770309, 14770310

1135. MAR05860
   histidine [cytosol] + Na+ [extracellular] + phenylalanine [extracellular] → histidine [extracellular] + Na+ [cytosol] + phenylalanine [cytosol]
   Genes: SLC7A6
   Evidence: PMID 14770309, 14770310

1136. MAR05962
   histidine [extracellular] + tyrosine [cytosol] → histidine [cytosol] + tyrosine [extracellular]
   Genes: SLC7A9 and SLC7A6 and SLC3A1
   Evidence: PMID 14770309, 14770310

1137. MAR05865
   histidine [cytosol] + Na+ [extracellular] + tyrosine [extracellular] → histidine [extracellular] + Na+ [cytosol] + tyrosine [cytosol]
   Genes: SLC7A6
   Evidence: PMID 14770309, 14770310

1138. MAR05964
   histidine [extracellular] + leucine [cytosol] → histidine [cytosol] + leucine [extracellular]
   Genes: SLC7A9 and SLC7A6 and SLC3A1
   Evidence: PMID 14770309, 14770310

1139. MAR05875
   histidine [cytosol] + leucine [extracellular] + Na+ [extracellular] → histidine [extracellular] + leucine [cytosol] + Na+ [cytosol]
   Genes: SLC7A6
   Evidence: PMID 14770309, 14770310

1140. MAR05965
   histidine [extracellular] + proline [cytosol] → histidine [cytosol] + proline [extracellular]
   Genes: SLC7A9 and SLC7A6 and SLC3A1
   Evidence: PMID 14770309, 14770310

1141. MAR05880
   histidine [cytosol] + Na+ [extracellular] + proline [extracellular] → histidine [extracellular] + Na+ [cytosol] + proline [cytosol]
   Genes: SLC7A6
   Evidence: PMID 14770309, 14770310

1142. MAR05967
   histidine [extracellular] + valine [cytosol] → histidine [cytosol] + valine [extracellular]
   Genes: SLC7A9 and SLC7A6 and SLC3A1
   Evidence: PMID 14770309, 14770310

1143. MAR05890
   histidine [cytosol] + Na+ [extracellular] + valine [extracellular] → histidine [extracellular] + Na+ [cytosol] + valine [cytosol]
   Genes: SLC7A6
   Evidence: PMID 14770309, 14770310

1144. MAR05968
   histidine [extracellular] + threonine [cytosol] → histidine [cytosol] + threonine [extracellular]
   Genes: SLC7A9 and SLC7A6 and SLC3A1
   Evidence: PMID 14770309, 14770310

1145. MAR05895
   histidine [cytosol] + Na+ [extracellular] + threonine [extracellular] → histidine [extracellular] + Na+ [cytosol] + threonine [cytosol]
   Genes: SLC7A6
   Evidence: PMID 14770309, 14770310

1146. MAR05969
   histidine [extracellular] + homoserine [cytosol] → histidine [cytosol] + homoserine [extracellular]
   Genes: SLC7A9 and SLC7A6 and SLC3A1
   Evidence: PMID 14770309, 14770310

1147. MAR05905
   histidine [cytosol] + isoleucine [extracellular] + Na+ [extracellular] → histidine [extracellular] + isoleucine [cytosol] + Na+ [cytosol]
   Genes: SLC7A6
   Evidence: PMID 14770309, 14770310

1148. MAR05970
   histidine [extracellular] + isoleucine [cytosol] → histidine [cytosol] + isoleucine [extracellular]
   Genes: SLC7A9 and SLC7A6 and SLC3A1
   Evidence: PMID 14770309, 14770310

1149. MAR06303
   H+ [cytosol] + histidine [cytosol] + lysine [mitochondria] → H+ [mitochondria] + histidine [mitochondria] + lysine [cytosol]
   Genes: SLC25A2
   Evidence: PMID 14598172

1150. MAR06304
   histidine [mitochondria] + lysine [cytosol] + H+ [inner mitochondria] → H+ [mitochondria] + histidine [cytosol] + lysine [mitochondria]
   Genes: SLC25A2
   Evidence: PMID 14598172

1151. MAR06313
   H+ [cytosol] + histidine [cytosol] + ornithine [mitochondria] → H+ [mitochondria] + histidine [mitochondria] + ornithine [cytosol]
   Genes: SLC25A15 or SLC25A2
   Evidence: PMID 14598172

1152. MAR06314
   histidine [mitochondria] + ornithine [cytosol] + H+ [inner mitochondria] → H+ [mitochondria] + histidine [cytosol] + ornithine [mitochondria]
   Genes: SLC25A15 or SLC25A2
   Evidence: PMID 14598172

1153. MAR06316
   citrulline [mitochondria] + histidine [cytosol] + H+ [inner mitochondria] → citrulline [cytosol] + H+ [mitochondria] + histidine [mitochondria]
   Genes: SLC25A2
   Evidence: PMID 14598172

1154. MAR06305
   citrulline [cytosol] + H+ [cytosol] + lysine [mitochondria] → citrulline [mitochondria] + H+ [mitochondria] + lysine [cytosol]
   Genes: SLC25A2
   Evidence: PMID 14598172

1155. MAR06306
   citrulline [mitochondria] + lysine [cytosol] + H+ [inner mitochondria] → citrulline [cytosol] + H+ [mitochondria] + lysine [mitochondria]
   Genes: SLC25A2
   Evidence: PMID 14598172

1156. MAR06315
   citrulline [cytosol] + histidine [mitochondria] + H+ [inner mitochondria] → citrulline [mitochondria] + H+ [mitochondria] + histidine [cytosol]
   Genes: SLC25A2
   Evidence: PMID 14598172

1157. MAR06317
   citrulline [mitochondria] + ornithine [cytosol] + H+ [inner mitochondria] → citrulline [cytosol] + H+ [mitochondria] + ornithine [mitochondria]
   Genes: SLC25A15 or SLC25A2
   Evidence: PMID 14598172

1158. MAR06318
   citrulline [cytosol] + H+ [cytosol] + ornithine [mitochondria] → citrulline [mitochondria] + H+ [mitochondria] + ornithine [cytosol]
   Genes: SLC25A15 or SLC25A2
   Evidence: PMID 14598172

1159. MAR06327
   citrulline [mitochondria] + H+ [inner mitochondria] → citrulline [cytosol] + H+ [mitochondria]
   Genes: SLC25A15 or SLC25A2
   Evidence: PMID 14598172, 8132483

1160. MAR07759
   citrulline [cytosol] ⇌ citrulline [Golgi apparatus]
   Genes: SFXN3

1161. Citrulline Mitochondrial Transport via Proton Antiport, EC 3.2.1.14
   citrulline [mitochondria] ⇌ citrulline [cytosol]
   Genes: SLC25A15 or SLC25A2
   Evidence: PMID 14598172

1162. Mitochondrial Carrier (Mc) Tcdb:2.A.29.19.1
   citrulline [cytosol] + ornithine [mitochondria] → citrulline [mitochondria] + ornithine [cytosol]
   Genes: SLC25A2
   Evidence: PMID 14770309, 14770310

1163. MAR05844
   Na+ [extracellular] + ornithine [cytosol] + serine [extracellular] → Na+ [cytosol] + ornithine [extracellular] + serine [cytosol]
   Genes: SLC7A6
   Evidence: PMID 14770309, 14770310

1164. MAR05094
   ornithine [extracellular] → ornithine [cytosol]
   Genes: SLC7A2 or SLC38A4 or SLC7A1 or SLC7A3
   Evidence: PMID 14770310, 11004451, 15465786, 16082501, 17466261, 7718542, 10049700, 10072483, 10391915, 10574970, 11311135, 11389679, 11557028, 11564694, 11742812, 11827462, 12117417, 12824232, 14574404, 7690540, 9751058, 9759917, 12883891, 16288981, 1904693, 4424190, 6432599, 9868191

1165. MAR05849
   methionine [extracellular] + Na+ [extracellular] + ornithine [cytosol] → methionine [cytosol] + Na+ [cytosol] + ornithine [extracellular]
   Genes: SLC7A6
   Evidence: PMID 14770309, 14770310

1166. MAR05519
   methionine [cytosol] + valine [extracellular] ⇌ methionine [extracellular] + valine [cytosol]
   Genes: SLC7A5
   Evidence: PMID 14770309, 14770310

1167. MAR05520
   methionine [cytosol] + threonine [extracellular] ⇌ methionine [extracellular] + threonine [cytosol]
   Genes: SLC7A5
   Evidence: PMID 14770309, 14770310

1168. MAR05522
   isoleucine [cytosol] + methionine [extracellular] ⇌ isoleucine [extracellular] + methionine [cytosol]
   Genes: SLC7A5
   Evidence: PMID 14770309, 14770310

1169. MAR05092
   isoleucine [cytosol] ⇌ isoleucine [extracellular]
   Genes: (SLC7A8 and SLC3A2) or SLC7A2 or SLC7A5 or SLC36A1 or SLC7A1 or SLC43A1 or SLC7A7 or SLC7A3 or SLC43A2
   Evidence: PMID 12930836, 16288981, 911815, 10049700, 10574970, 11389679, 11557028, 11564694, 12824232, 14574404

1170. MAR05316
   isoleucine [extracellular] + Na+ [extracellular] → isoleucine [cytosol] + Na+ [cytosol]
   Genes: SLC6A15 or SLC6A19
   Evidence: PMID 12930836, 17322374

1171. MAR05511
   isoleucine [cytosol] + serine [extracellular] ⇌ isoleucine [extracellular] + serine [cytosol]
   Genes: SLC7A5
   Evidence: PMID 14770309, 14770310

1172. MAR05532
   isoleucine [cytosol] + tryptophan [extracellular] ⇌ isoleucine [extracellular] + tryptophan [cytosol]
   Genes: SLC7A5 or ABCA1
   Evidence: PMID 14770309, 14770310

1173. MAR05541
   isoleucine [cytosol] + phenylalanine [extracellular] ⇌ isoleucine [extracellular] + phenylalanine [cytosol]
   Genes: SLC7A5 or ABCA1
   Evidence: PMID 14770309, 14770310

1174. MAR05549
   isoleucine [cytosol] + tyrosine [extracellular] ⇌ isoleucine [extracellular] + tyrosine [cytosol]
   Genes: SLC7A5
   Evidence: PMID 14770309, 14770310

1175. MAR05562
   isoleucine [cytosol] + leucine [extracellular] ⇌ isoleucine [extracellular] + leucine [cytosol]
   Genes: SLC7A5
   Evidence: PMID 14770309, 14770310

1176. MAR05567
   isoleucine [cytosol] + proline [extracellular] ⇌ isoleucine [extracellular] + proline [cytosol]
   Genes: SLC7A5
   Evidence: PMID 14770309, 14770310

1177. MAR05574
   isoleucine [cytosol] + valine [extracellular] ⇌ isoleucine [extracellular] + valine [cytosol]
   Genes: SLC7A5
   Evidence: PMID 14770309, 14770310

1178. MAR05576
   isoleucine [cytosol] + threonine [extracellular] ⇌ isoleucine [extracellular] + threonine [cytosol]
   Genes: SLC7A5
   Evidence: PMID 14770309, 14770310

1179. MAR05815
   isoleucine [extracellular] + Na+ [extracellular] + serine [cytosol] → isoleucine [cytosol] + Na+ [cytosol] + serine [extracellular]
   Genes: SLC7A6
   Evidence: PMID 14770309, 14770310

1180. MAR05646
   isoleucine [cytosol] + Na+ [extracellular] + serine [extracellular] → isoleucine [extracellular] + Na+ [cytosol] + serine [cytosol]
   Genes: SLC7A6 or SLC7A5
   Evidence: PMID 14770309, 14770310

1181. MAR05816
   isoleucine [extracellular] + methionine [cytosol] + Na+ [extracellular] → isoleucine [cytosol] + methionine [extracellular] + Na+ [cytosol]
   Genes: SLC7A6
   Evidence: PMID 14770309, 14770310

1182. MAR05661
   isoleucine [cytosol] + methionine [extracellular] + Na+ [extracellular] → isoleucine [extracellular] + methionine [cytosol] + Na+ [cytosol]
   Genes: SLC7A6 or SLC7A5
   Evidence: PMID 14770309, 14770310

1183. MAR05817
   isoleucine [extracellular] + Na+ [extracellular] + tryptophan [cytosol] → isoleucine [cytosol] + Na+ [cytosol] + tryptophan [extracellular]
   Genes: SLC7A6
   Evidence: PMID 14770309, 14770310

1184. MAR05676
   isoleucine [cytosol] + Na+ [extracellular] + tryptophan [extracellular] → isoleucine [extracellular] + Na+ [cytosol] + tryptophan [cytosol]
   Genes: SLC7A6 or SLC7A5
   Evidence: PMID 14770309, 14770310

1185. MAR05818
   isoleucine [extracellular] + Na+ [extracellular] + phenylalanine [cytosol] → isoleucine [cytosol] + Na+ [cytosol] + phenylalanine [extracellular]
   Genes: SLC7A6
   Evidence: PMID 14770309, 14770310

1186. MAR05691
   isoleucine [cytosol] + Na+ [extracellular] + phenylalanine [extracellular] → isoleucine [extracellular] + Na+ [cytosol] + phenylalanine [cytosol]
   Genes: SLC7A6
   Evidence: PMID 14770309, 14770310

1187. MAR05819
   isoleucine [extracellular] + Na+ [extracellular] + tyrosine [cytosol] → isoleucine [cytosol] + Na+ [cytosol] + tyrosine [extracellular]
   Genes: SLC7A6
   Evidence: PMID 14770309, 14770310

1188. MAR05706
   isoleucine [cytosol] + Na+ [extracellular] + tyrosine [extracellular] → isoleucine [extracellular] + Na+ [cytosol] + tyrosine [cytosol]
   Genes: SLC7A6
   Evidence: PMID 14770309, 14770310

1189. MAR05821
   isoleucine [extracellular] + leucine [cytosol] + Na+ [extracellular] → isoleucine [cytosol] + leucine [extracellular] + Na+ [cytosol]
   Genes: SLC7A6
   Evidence: PMID 14770309, 14770310

1190. MAR05736
   isoleucine [cytosol] + leucine [extracellular] + Na+ [extracellular] → isoleucine [extracellular] + leucine [cytosol] + Na+ [cytosol]
   Genes: SLC7A6
   Evidence: PMID 14770309, 14770310

1191. MAR05822
   isoleucine [extracellular] + Na+ [extracellular] + proline [cytosol] → isoleucine [cytosol] + Na+ [cytosol] + proline [extracellular]
   Genes: SLC7A6
   Evidence: PMID 14770309, 14770310

1192. MAR05751
   isoleucine [cytosol] + Na+ [extracellular] + proline [extracellular] → isoleucine [extracellular] + Na+ [cytosol] + proline [cytosol]
   Genes: SLC7A6
   Evidence: PMID 14770309, 14770310

1193. MAR05824
   isoleucine [extracellular] + Na+ [extracellular] + valine [cytosol] → isoleucine [cytosol] + Na+ [cytosol] + valine [extracellular]
   Genes: SLC7A6
   Evidence: PMID 14770309, 14770310

1194. MAR05781
   isoleucine [cytosol] + Na+ [extracellular] + valine [extracellular] → isoleucine [extracellular] + Na+ [cytosol] + valine [cytosol]
   Genes: SLC7A6
   Evidence: PMID 14770309, 14770310

1195. MAR05825
   isoleucine [extracellular] + Na+ [extracellular] + threonine [cytosol] → isoleucine [cytosol] + Na+ [cytosol] + threonine [extracellular]
   Genes: SLC7A6
   Evidence: PMID 14770309, 14770310

1196. MAR05796
   isoleucine [cytosol] + Na+ [extracellular] + threonine [extracellular] → isoleucine [extracellular] + Na+ [cytosol] + threonine [cytosol]
   Genes: SLC7A6
   Evidence: PMID 14770309, 14770310

1197. MAR05902
   isoleucine [extracellular] + lysine [cytosol] + Na+ [extracellular] → isoleucine [cytosol] + lysine [extracellular] + Na+ [cytosol]
   Genes: SLC7A6
   Evidence: PMID 14770309, 14770310

1198. MAR05922
   isoleucine [cytosol] + lysine [extracellular] → isoleucine [extracellular] + lysine [cytosol]
   Genes: SLC7A9 and SLC7A6 and SLC3A1
   Evidence: PMID 14770309, 14770310

1199. MAR05904
   isoleucine [extracellular] + Na+ [extracellular] + ornithine [cytosol] → isoleucine [cytosol] + Na+ [cytosol] + ornithine [extracellular]
   Genes: SLC7A6
   Evidence: PMID 14770309, 14770310

1200. MAR05954
   isoleucine [cytosol] + ornithine [extracellular] → isoleucine [extracellular] + ornithine [cytosol]
   Genes: SLC7A9 and SLC7A6 and SLC3A1
   Evidence: PMID 14770309, 14770310

1201. MAR09594
   chloride [extracellular] + isoleucine [extracellular] + 2 Na+ [extracellular] → chloride [cytosol] + isoleucine [cytosol] + 2 Na+ [cytosol]
   Genes: SLC6A9 or SLC6A14

1202. MAR05107
   isoleucine [cytosol] + H+ [inner mitochondria] → H+ [mitochondria] + isoleucine [mitochondria]

1203. Transport of Isoleucine, Mitochondrial, EC 1.1.1.42
   isoleucine [cytosol] ⇌ isoleucine [mitochondria]
   Evidence: PMID 11004451

1204. Iso-Leucine Transport by B0At3
   chloride [extracellular] + isoleucine [extracellular] + Na+ [extracellular] → chloride [cytosol] + isoleucine [cytosol] + Na+ [cytosol]
   Genes: CLTRN and SLC6A18

1205. MAR05854
   Na+ [extracellular] + ornithine [cytosol] + tryptophan [extracellular] → Na+ [cytosol] + ornithine [extracellular] + tryptophan [cytosol]
   Genes: SLC7A6
   Evidence: PMID 14770309, 14770310

1206. MAR05942
   ornithine [extracellular] + serine [cytosol] → ornithine [cytosol] + serine [extracellular]
   Genes: SLC7A9 and SLC7A6 and SLC3A1
   Evidence: PMID 14770309, 14770310

1207. MAR05859
   Na+ [extracellular] + ornithine [cytosol] + phenylalanine [extracellular] → Na+ [cytosol] + ornithine [extracellular] + phenylalanine [cytosol]
   Genes: SLC7A6
   Evidence: PMID 14770309, 14770310

1208. MAR05943
   methionine [cytosol] + ornithine [extracellular] → methionine [extracellular] + ornithine [cytosol]
   Genes: SLC7A9 and SLC7A6 and SLC3A1
   Evidence: PMID 14770309, 14770310

1209. MAR05650
   methionine [extracellular] + Na+ [extracellular] + serine [cytosol] → methionine [cytosol] + Na+ [cytosol] + serine [extracellular]
   Genes: SLC7A6 or SLC7A5
   Evidence: PMID 14770309, 14770310

1210. MAR05635
   methionine [cytosol] + Na+ [extracellular] + serine [extracellular] → methionine [extracellular] + Na+ [cytosol] + serine [cytosol]
   Genes: SLC7A6 or SLC7A5
   Evidence: PMID 14770309, 14770310

1211. MAR05651
   methionine [extracellular] + Na+ [extracellular] + tryptophan [cytosol] → methionine [cytosol] + Na+ [cytosol] + tryptophan [extracellular]
   Genes: SLC7A6 or SLC7A5
   Evidence: PMID 14770309, 14770310

1212. MAR05666
   methionine [cytosol] + Na+ [extracellular] + tryptophan [extracellular] → methionine [extracellular] + Na+ [cytosol] + tryptophan [cytosol]
   Genes: SLC7A6 or SLC7A5
   Evidence: PMID 14770309, 14770310

1213. MAR05652
   methionine [extracellular] + Na+ [extracellular] + phenylalanine [cytosol] → methionine [cytosol] + Na+ [cytosol] + phenylalanine [extracellular]
   Genes: SLC7A6 or SLC7A5
   Evidence: PMID 14770309, 14770310

1214. MAR05681
   methionine [cytosol] + Na+ [extracellular] + phenylalanine [extracellular] → methionine [extracellular] + Na+ [cytosol] + phenylalanine [cytosol]
   Genes: SLC7A6
   Evidence: PMID 14770309, 14770310

1215. MAR05653
   methionine [extracellular] + Na+ [extracellular] + tyrosine [cytosol] → methionine [cytosol] + Na+ [cytosol] + tyrosine [extracellular]
   Genes: SLC7A6 or SLC7A5
   Evidence: PMID 14770309, 14770310

1216. MAR05696
   methionine [cytosol] + Na+ [extracellular] + tyrosine [extracellular] → methionine [extracellular] + Na+ [cytosol] + tyrosine [cytosol]
   Genes: SLC7A6
   Evidence: PMID 14770309, 14770310

1217. MAR05655
   leucine [cytosol] + methionine [extracellular] + Na+ [extracellular] → leucine [extracellular] + methionine [cytosol] + Na+ [cytosol]
   Genes: SLC7A6 or SLC7A5
   Evidence: PMID 14770309, 14770310

1218. MAR05725
   leucine [extracellular] + Na+ [extracellular] + serine [cytosol] → leucine [cytosol] + Na+ [cytosol] + serine [extracellular]
   Genes: SLC7A6
   Evidence: PMID 14770309, 14770310

1219. MAR05640
   leucine [cytosol] + Na+ [extracellular] + serine [extracellular] → leucine [extracellular] + Na+ [cytosol] + serine [cytosol]
   Genes: SLC7A6 or SLC7A5
   Evidence: PMID 14770309, 14770310

1220. MAR05726
   leucine [extracellular] + methionine [cytosol] + Na+ [extracellular] → leucine [cytosol] + methionine [extracellular] + Na+ [cytosol]
   Genes: SLC7A6
   Evidence: PMID 14770309, 14770310

1221. MAR05670
   leucine [cytosol] + Na+ [extracellular] + tryptophan [extracellular] → leucine [extracellular] + Na+ [cytosol] + tryptophan [cytosol]
   Genes: SLC7A6 or SLC7A5
   Evidence: PMID 14770309, 14770310

1222. MAR05727
   leucine [extracellular] + Na+ [extracellular] + tryptophan [cytosol] → leucine [cytosol] + Na+ [cytosol] + tryptophan [extracellular]
   Genes: SLC7A6
   Evidence: PMID 14770309, 14770310

1223. MAR05685
   leucine [cytosol] + Na+ [extracellular] + phenylalanine [extracellular] → leucine [extracellular] + Na+ [cytosol] + phenylalanine [cytosol]
   Genes: SLC7A6
   Evidence: PMID 14770309, 14770310

1224. MAR05728
   leucine [extracellular] + Na+ [extracellular] + phenylalanine [cytosol] → leucine [cytosol] + Na+ [cytosol] + phenylalanine [extracellular]
   Genes: SLC7A6
   Evidence: PMID 14770309, 14770310

1225. MAR05700
   leucine [cytosol] + Na+ [extracellular] + tyrosine [extracellular] → leucine [extracellular] + Na+ [cytosol] + tyrosine [cytosol]
   Genes: SLC7A6
   Evidence: PMID 14770309, 14770310

1226. MAR05729
   leucine [extracellular] + Na+ [extracellular] + tyrosine [cytosol] → leucine [cytosol] + Na+ [cytosol] + tyrosine [extracellular]
   Genes: SLC7A6
   Evidence: PMID 14770309, 14770310

1227. MAR05746
   leucine [cytosol] + Na+ [extracellular] + proline [extracellular] → leucine [extracellular] + Na+ [cytosol] + proline [cytosol]
   Genes: SLC7A6
   Evidence: PMID 14770309, 14770310

1228. MAR05731
   leucine [extracellular] + Na+ [extracellular] + proline [cytosol] → leucine [cytosol] + Na+ [cytosol] + proline [extracellular]
   Genes: SLC7A6
   Evidence: PMID 14770309, 14770310

1229. MAR05776
   leucine [cytosol] + Na+ [extracellular] + valine [extracellular] → leucine [extracellular] + Na+ [cytosol] + valine [cytosol]
   Genes: SLC7A6
   Evidence: PMID 14770309, 14770310

1230. MAR05733
   leucine [extracellular] + Na+ [extracellular] + valine [cytosol] → leucine [cytosol] + Na+ [cytosol] + valine [extracellular]
   Genes: SLC7A6
   Evidence: PMID 14770309, 14770310

1231. MAR05791
   leucine [cytosol] + Na+ [extracellular] + threonine [extracellular] → leucine [extracellular] + Na+ [cytosol] + threonine [cytosol]
   Genes: SLC7A6
   Evidence: PMID 14770309, 14770310

1232. MAR05734
   leucine [extracellular] + Na+ [extracellular] + threonine [cytosol] → leucine [cytosol] + Na+ [cytosol] + threonine [extracellular]
   Genes: SLC7A6
   Evidence: PMID 14770309, 14770310

1233. MAR05916
   leucine [cytosol] + lysine [extracellular] → leucine [extracellular] + lysine [cytosol]
   Genes: SLC7A9 and SLC7A6 and SLC3A1
   Evidence: PMID 14770309, 14770310

1234. MAR05872
   leucine [extracellular] + lysine [cytosol] + Na+ [extracellular] → leucine [cytosol] + lysine [extracellular] + Na+ [cytosol]
   Genes: SLC7A6
   Evidence: PMID 14770309, 14770310

1235. MAR05948
   leucine [cytosol] + ornithine [extracellular] → leucine [extracellular] + ornithine [cytosol]
   Genes: SLC7A9 and SLC7A6 and SLC3A1
   Evidence: PMID 14770309, 14770310

1236. MAR05874
   leucine [extracellular] + Na+ [extracellular] + ornithine [cytosol] → leucine [cytosol] + Na+ [cytosol] + ornithine [extracellular]
   Genes: SLC7A6
   Evidence: PMID 14770309, 14770310

1237. MAR05109
   leucine [cytosol] + H+ [inner mitochondria] → H+ [mitochondria] + leucine [mitochondria]

1238. Transport of L-Leucine, Mitochondrial, EC 1.1.1.28
   leucine [cytosol] ⇌ leucine [mitochondria]
   Evidence: PMID 11004451

1239. Transport of 3, 4-Dihydroxy-L-Phenylalanine by Lat1 in Association with 4F2Hc, Across the Apical Surface of the Membranes
   L-dopa [extracellular] + leucine [cytosol] → L-dopa [cytosol] + leucine [extracellular]
   Genes: SLC7A5 and SLC3A2
   Evidence: PMID 19035290, 12634921, 12063083, 11546643, 16027961, 11901210
   Note: Hans Gerhard Vogel, Franz J. Hock, Jochen Maas, Dieter Mayer (2006), Drug discovery and evaluation: Safety and pharmacokinetic assays, Springer publication, Chapter II D, page 456, table 3

1240. MAR08081
   L-dopa [cytosol] ⇌ L-dopa [extracellular]
   Genes: SLC16A10

1241. MAR09595
   chloride [extracellular] + leucine [extracellular] + 2 Na+ [extracellular] → chloride [cytosol] + leucine [cytosol] + 2 Na+ [cytosol]
   Genes: SLC6A9 or SLC6A14

1242. Transport of L-Cystine (L-Leucine antiport) by B0, +At Transporter
   cystine [extracellular] + leucine [cytosol] → cystine [cytosol] + leucine [extracellular]
   Genes: SLC7A9 and SLC3A1
   Evidence: PMID 10958334, 19184091, 18195088, 11546643

1243. Transport of L-Kynurenine, EC 5.1.3.1
   leucine [cytosol] + kynurenine [extracellular] ⇌ kynurenine [cytosol] + leucine [extracellular]
   Genes: SLC43A1

1244. Transport of L-Kynurenine
   kynurenine [extracellular] ⇌ kynurenine [cytosol]
   Genes: SLC43A1 or SLC43A2

1245. Transport of L-Kynurenine
   phenylalanine [cytosol] + kynurenine [extracellular] ⇌ kynurenine [cytosol] + phenylalanine [extracellular]
   Genes: SLC7A8

1246. MAR05082
   phenylalanine [cytosol] ⇌ phenylalanine [extracellular]
   Genes: (SLC7A8 and SLC3A2) or SLC7A2 or SLC7A5 or SLC16A10 or SLC36A1 or SLC7A1 or SLC43A1 or SLC7A7 or SLC7A3 or SLC43A2
   Evidence: PMID 12930836, 16288981, 911815, 10049700, 10574970, 11389679, 11557028, 11564694, 12824232, 14574404

1247. MAR05319
   Na+ [extracellular] + phenylalanine [extracellular] → Na+ [cytosol] + phenylalanine [cytosol]
   Genes: SLC7A2 or SLC38A1 or SLC38A2 or SLC38A4 or SLC7A1 or SLC7A3 or SLC6A19

1248. MAR05502
   phenylalanine [cytosol] + serine [extracellular] ⇌ phenylalanine [extracellular] + serine [cytosol]
   Genes: SLC7A5
   Evidence: PMID 14770309, 14770310

1249. MAR05523
   phenylalanine [cytosol] + tryptophan [extracellular] ⇌ phenylalanine [extracellular] + tryptophan [cytosol]
   Genes: SLC7A5
   Evidence: PMID 14770309, 14770310

1250. MAR05533
   phenylalanine [cytosol] + tyrosine [extracellular] ⇌ phenylalanine [extracellular] + tyrosine [cytosol]
   Genes: SLC7A5 or ABCA1
   Evidence: PMID 14770309, 14770310

1251. MAR05536
   phenylalanine [cytosol] + proline [extracellular] ⇌ phenylalanine [extracellular] + proline [cytosol]
   Genes: SLC7A5 or ABCA1
   Evidence: PMID 14770309, 14770310

1252. MAR05538
   phenylalanine [cytosol] + valine [extracellular] ⇌ phenylalanine [extracellular] + valine [cytosol]
   Genes: SLC7A5 or ABCA1
   Evidence: PMID 14770309, 14770310

1253. MAR05539
   phenylalanine [cytosol] + threonine [extracellular] ⇌ phenylalanine [extracellular] + threonine [cytosol]
   Genes: SLC7A5 or ABCA1
   Evidence: PMID 14770309, 14770310